Path2Models BMID000000141268: Monoterpenoid biosynthesis
Organism: Methanosphaera stadtmanae (strain ATCC 43021 / DSM 3091 / JCM 11832 / MCB-3)
2 reactions.
The model assigns no subsystems; reactions are grouped by the KEGG pathway of their KEGG reaction, so a group may be only a fragment of its pathway. Arrows are two-way because the pipeline did not curate directions.

reaction | equation | compartment | EC | gene rule | PMID
geranyl-diphosphate diphosphate-lyase [(3S)-linalool-forming] | Geranyl diphosphate + H2O ⇌ diphosphate(3-) + (S)-linalool | intracellular | 4.2.3.-, 4.2.3.25 | - | -
geranyl-diphosphate diphosphate-lyase [(3R)-linalool-forming] | Geranyl diphosphate + H2O ⇌ diphosphate(3-) + (R)-linalool | intracellular | 4.2.3.26 | - | -